2026093.4 (emmamglass/bacterialvaginosis_interactions): genome-scale metabolic model of Bifidobacteriaceae bacterium NR016
File 2026093.4.sbml in the GitHub repository emmamglass/bacterialvaginosis_interactions.

The model has 731 reactions, 788 metabolites and 392 genes. Metabolites by compartment: cytosol 721, extracellular 67.
The model file names no subsystems; reactions are grouped by the subsystem or pathway that their identifiers have in BiGG, VMH, KEGG or MetaCyc, so a group may be only a fragment of its pathway.

Subsystems (reactions, genes):
- Reactions with no subsystem: 91, 42
- Exchange and demand reactions: 68, 0
- Purine metabolism: 64, 60
- Transport: 61, 0
- Pyrimidine metabolism: 36, 38
- Fatty acid biosynthesis: 34, 8
- Cysteine and methionine metabolism: 20, 24
- Phenylalanine, tyrosine and tryptophan biosynthesis: 16, 14
- Glycolysis / Gluconeogenesis: 15, 19
- One carbon pool by folate: 14, 9
- Pentose phosphate pathway: 13, 17
- Alanine, aspartate and glutamate metabolism: 12, 17
- Arginine and proline metabolism: 12, 9
- Nicotinate and nicotinamide metabolism: 12, 12
- Glycine, serine and threonine metabolism: 12, 13
- Folate biosynthesis: 11, 7
- Terpenoid backbone biosynthesis: 9, 6
- Starch and sucrose metabolism: 9, 14
- Pantothenate and CoA biosynthesis: 9, 7
- Glycerophospholipid metabolism: 8, 7
- Peptidoglycan biosynthesis: 8, 6
- Porphyrin and chlorophyll metabolism: 8, 9
- Amino sugar and nucleotide sugar metabolism: 7, 6
- Phenylalanine metabolism: 7, 9
- Drug metabolism - other enzymes: 7, 6
- Thiamine metabolism: 7, 5
- Valine, leucine and isoleucine degradation: 6, 5
- Fatty acid elongation: 6, 2
- Tyrosine metabolism: 5, 4
- Fructose and mannose metabolism: 4, 5
- Selenocompound metabolism: 4, 12
- Citrate cycle (TCA cycle): 4, 4
- Lysine biosynthesis: 4, 6
- Galactose metabolism: 4, 6
- Propanoate metabolism: 4, 4
- Glycerolipid metabolism: 4, 7
- Pyruvate metabolism: 4, 4
- Riboflavin metabolism: 4, 3
- Aminobenzoate degradation: 4, 3
- Carbon fixation in photosynthetic organisms: 3, 3
- Methane metabolism: 3, 3
- Nitrogen metabolism: 3, 5
- D-Glutamine and D-glutamate metabolism: 3, 4
- Taurine and hypotaurine metabolism: 3, 2
- Valine, leucine and isoleucine biosynthesis: 3, 3
- Glutathione metabolism: 3, 3
- D-Alanine metabolism: 3, 5
- Vitamin B6 metabolism: 3, 2
- Streptomycin biosynthesis: 3, 3
- Cyanoamino acid metabolism: 3, 2
- Sphingolipid metabolism: 3, 2
- alpha-Linolenic acid metabolism: 3, 1
- molybdenum cofactor biosynthesis: 2, 3
- Biotin metabolism: 2, 2
- Glyoxylate and dicarboxylate metabolism: 2, 3
- Aminoacyl-tRNA biosynthesis: 2, 4
- Fatty Acid Degradation: 2, 2
- Inositol phosphate metabolism: 2, 1
- Chloroalkane and chloroalkene degradation: 2, 2
- Naphthalene degradation: 2, 1
- Butanoate metabolism: 2, 2
- Ubiquinone and other terpenoid-quinone biosynthesis: 2, 3
- Geraniol degradation: 2, 1
- pyoverdine I biosynthesis: 2, 0
- hypotaurine degradation: 2, 0
- Carotenoid biosynthesis: 2, 0
- archaetidylserine and archaetidylethanolamine biosynthesis: 2, 0
- glycogen degradation I: 2, 0
- glycerol degradation V: 1, 1
- Glycosphingolipid biosynthesis - ganglio series: 1, 1
- Pentose and glucuronate interconversions: 1, 1
- Biosynthesis of ansamycins: 1, 1
- superpathway of seleno-compound metabolism: 1, 2
- Sulfur metabolism: 1, 1
- Ascorbate and aldarate metabolism: 1, 4
- Synthesis and degradation of ketone bodies: 1, 2
- ribose phosphorylation: 1, 1
- enterobacterial common antigen biosynthesis: 1, 1
- N-Glycan biosynthesis: 1, 2
- Limonene and pinene degradation: 1, 1
- Caprolactam degradation: 1, 1
- Histidine metabolism: 1, 1
- Butirosin and neomycin biosynthesis: 1, 1
- Phenylpropanoid biosynthesis: 1, 2
- cyanate degradation: 1, 1
- Styrene degradation: 1, 1
- Tryptophan metabolism: 1, 1
- Steroid hormone biosynthesis: 1, 1
- Chlorocyclohexane and chlorobenzene degradation: 1, 1
- lactose degradation II: 1, 1
- Benzoate degradation: 1, 1
- Ethylbenzene degradation: 1, 1
- poly(ribitol phosphate) wall teichoic acid biosynthesis I (B. subtilis): 1, 0
- assimilatory sulfate reduction II: 1, 0
- superpathway of phospholipid biosynthesis I (bacteria): 1, 0
- indole-3-acetate degradation: 1, 0
- superpathway of ergosterol biosynthesis I: 1, 0
- L-methionine biosynthesis IV (archaea): 1, 0
- L-proline biosynthesis II (from arginine): 1, 0
- hydrogen production I: 1, 0
- iron reduction and absorption: 1, 0

Biomass reaction Biomass Reaction: 0.4 Protein biosynthesis + 0.15 RNA transcription + 0.05 DNA replication + 0.05 Lipid + 0.2 Cell Wall polymer + 0.2 Cofactor Pool + 20 H2O + 20 ATP => Biomass + 20 ADP + 20 Phosphate